# Pathogenic Escherichia coli infection - Serratia marcescens SM39
KEGG pathway smar05130
Organism: Serratia marcescens SM39 (Prokaryotes > Bacteria > Enterobacteria > Serratia)
Genes are placed on KEGG's reference pathway by orthology. The organism may not use every step.
Class: Human Diseases > Infectious disease: bacterial

## Genes
- gapA (SM39_2201): glyceraldehyde-3-phosphate dehydrogenase A [K00134; EC 1.2.1.12]
- SM39_2617: glyceraldehyde-3-phosphate dehydrogenase A [K00134; EC 1.2.1.12]
